Pathway: Bacterial chemotaxis - Microbacterium sp. 1.5R
KEGG pathway micr02030
Organism: Microbacterium sp. 1.5R (Prokaryotes > Bacteria > Actinomycetota > Microbacterium)
The steps and any description are KEGG's general ones. This genome's genes are matched to them by orthology.
Class: Cellular Processes > Cell motility

Interactions and regulation (reference wiring, genes placed by orthology):
The complex of BMW26_09290 [fliN] + BMW26_09295 [fliM] + BMW26_09350 [fliG] acts indirectly on the complex of BMW26_09305 [motA] + BMW26_09300 [motB].
D-Ribose activates BMW26_11935 [rbsB]/BMW26_14505 [rbsB]/BMW26_15590 [rbsB].

Genes:
BMW26_11935: ABC transporter substrate-binding protein [K10439]
BMW26_14505: hypothetical protein [K10439]
BMW26_15590: BMP family ABC transporter substrate-binding protein [K10439]
BMW26_09350: flagellar motor switch protein FliG [K02410]
BMW26_09295: hypothetical protein [K02416]
BMW26_09290: hypothetical protein [K02417]
BMW26_09305: motility protein A [K02556]
BMW26_09300: hypothetical protein [K02557]
